# Metabolic pathways - Acetobacterium malicum subsp. dehalogenans (part 2 of 3)
KEGG pathway amaj01100
Organism: Acetobacterium malicum subsp. dehalogenans (Prokaryotes > Bacteria > Clostridia > Acetobacterium)
Genes are placed on KEGG's reference pathway by orthology. The organism may not use every step.
Only part of this genome's gene assignments is listed here.

Lysine biosynthesis, DAP dehydrogenase pathway, aspartate => lysine (module M00526, partly present)
Step 3: L-Aspartate 4-semialdehyde <=> (2S,4S)-4-Hydroxy-2,3,4,5-tetrahydrodipicolinate. L-Aspartate 4-semialdehyde + Pyruvate <=> (2S,4S)-4-Hydroxy-2,3,4,5-tetrahydrodipicolinate + H2O (R10147, EC 4.3.3.7). Catalysed by 4-hydroxy-tetrahydrodipicolinate synthase: dapA (ACIUZZ_08780).
Step 4: (2S,4S)-4-Hydroxy-2,3,4,5-tetrahydrodipicolinate <=> 2,3,4,5-Tetrahydrodipicolinate. 2,3,4,5-Tetrahydrodipicolinate + NAD+ + H2O <=> (2S,4S)-4-Hydroxy-2,3,4,5-tetrahydrodipicolinate + NADH + H+ (R04198, EC 1.17.1.8). Catalysed by 4-hydroxy-tetrahydrodipicolinate reductase: dapB (ACIUZZ_08775). Alternatively: 2,3,4,5-Tetrahydrodipicolinate + NADP+ + H2O <=> (2S,4S)-4-Hydroxy-2,3,4,5-tetrahydrodipicolinate + NADPH + H+ (R04199, EC 1.17.1.8). Catalysed by 4-hydroxy-tetrahydrodipicolinate reductase: dapB.
Step 5: 2,3,4,5-Tetrahydrodipicolinate <=> L-2-Amino-6-oxoheptanedioate. L-2-Amino-6-oxoheptanedioate <=> 2,3,4,5-Tetrahydrodipicolinate + H2O (R04336). Non-enzymatic.
Step 6: L-2-Amino-6-oxoheptanedioate <=> meso-2,6-Diaminoheptanedioate. Reaction R02755.
Step 7: meso-2,6-Diaminoheptanedioate <=> L-Lysine. Reaction R00451.

Siroheme biosynthesis, glutamyl-tRNA => siroheme (module M00846, partly present)
Step 1: L-Glutamyl-tRNA(Glu) <=> (S)-4-Amino-5-oxopentanoate. L-Glutamyl-tRNA(Glu) + NADPH + H+ <=> (S)-4-Amino-5-oxopentanoate + tRNA(Glu) + NADP+ (R04109, EC 1.2.1.70). Catalysed by glutamyl-tRNA reductase: hemA (ACIUZZ_02490).
Step 2: (S)-4-Amino-5-oxopentanoate <=> 5-Aminolevulinate. Reaction R02272.
Step 3: 5-Aminolevulinate <=> Porphobilinogen. 2 5-Aminolevulinate <=> Porphobilinogen + 2 H2O (R00036, EC 4.2.1.24). Catalysed by porphobilinogen synthase: hemB (ACIUZZ_02505).
Step 4: Porphobilinogen <=> Hydroxymethylbilane. Reaction R00084.
Step 5: Hydroxymethylbilane <=> Uroporphyrinogen III. Hydroxymethylbilane <=> Uroporphyrinogen III + H2O (R03165, EC 4.2.1.75). Catalysed by uroporphyrinogen III methyltransferase / synthase: hemC.
Step 6: Uroporphyrinogen III <=> Precorrin 2. Reaction R03194 (hemC), as in step 1 of module M00924.
Step 7: Precorrin 2 <=> Sirohydrochlorin. Reaction R03947.
Step 8: Sirohydrochlorin <=> Siroheme. Reaction R02864.

Pyrimidine ribonucleotide biosynthesis, UMP => UDP/UTP,CDP/CTP (module M00052, partly present)
Step 1: UMP <=> UDP. ATP + UMP <=> ADP + UDP (R00158, EC 2.7.4.22). Catalysed by uridylate kinase: pyrH (ACIUZZ_09290).
Step 2: UDP <=> UTP. Reaction R00156.
Step 3: UTP <=> CTP. ATP + UTP + Ammonia <=> ADP + Orthophosphate + CTP (R00571, EC 6.3.4.2). Catalysed by CTP synthase: ACIUZZ_02775. Alternatively: ATP + UTP + L-Glutamine + H2O <=> ADP + Orthophosphate + CTP + L-Glutamate (R00573, EC 6.3.4.2). Catalysed by CTP synthase: ACIUZZ_02775.
Step 4: CTP <=> CDP. Reaction R00570.

Polyamine biosynthesis, arginine => agmatine => putrescine => spermidine (module M00133, partly present)
Step 1: L-Arginine <=> Agmatine. Reaction R00566.
Step 2: Agmatine <=> Putrescine. Agmatine + H2O <=> Putrescine + Urea (R01157, EC 3.5.3.11). Catalysed by agmatinase: speB (ACIUZZ_17410).
Step 3: New starting compound: S-Adenosyl-L-methionine <=> S-Adenosylmethioninamine. S-Adenosyl-L-methionine + H+ <=> S-Adenosylmethioninamine + CO2 (R00178, EC 4.1.1.50). Catalysed by S-adenosylmethionine decarboxylase: speD (ACIUZZ_14675), speD (ACIUZZ_17425).
Step 4: S-Adenosylmethioninamine + Putrescine <=> Spermidine. S-Adenosylmethioninamine + Putrescine <=> 5'-Methylthioadenosine + Spermidine (R01920, EC 2.5.1.16). Catalysed by spermidine synthase: speE (ACIUZZ_17415).

NAD biosynthesis, aspartate => quinolinate => NAD (module M00115, partly present)
Step 1: L-Aspartate <=> Iminoaspartate. Reaction R00481 or R07410 or R07407.
Step 2: Iminoaspartate <=> Quinolinate. Quinolinate + 2 H2O + Orthophosphate <=> Iminoaspartate + Glycerone phosphate (R04292, EC 2.5.1.72). Catalysed by quinolinate synthase: nadA (ACIUZZ_04035).
Step 3: Quinolinate <=> Nicotinate D-ribonucleotide. Nicotinate D-ribonucleotide + Diphosphate + CO2 <=> Quinolinate + 5-Phospho-alpha-D-ribose 1-diphosphate (R03348, EC 2.4.2.19). Catalysed by nicotinate-nucleotide pyrophosphorylase (carboxylating): nadC (ACIUZZ_04045).
Step 4: Nicotinate D-ribonucleotide <=> Deamino-NAD+. ATP + Nicotinate D-ribonucleotide <=> Diphosphate + Deamino-NAD+ (R03005, EC 2.7.7.18). Catalysed by nicotinate-nucleotide adenylyltransferase: nadD (ACIUZZ_09655).
Step 5: Deamino-NAD+ <=> NAD+. Reaction R00189 or R00257.

Threonine biosynthesis, aspartate => homoserine => threonine (module M00018, partly present)
Step 1: L-Aspartate <=> 4-Phospho-L-aspartate. Reaction R00480 (ACIUZZ_08770), as in step 1 of module M00526.
Step 2: 4-Phospho-L-aspartate <=> L-Aspartate 4-semialdehyde. Reaction R02291.
Step 3: L-Aspartate 4-semialdehyde <=> L-Homoserine. Reaction R01773 or R01775.
Step 4: L-Homoserine <=> O-Phospho-L-homoserine. ATP + L-Homoserine <=> ADP + O-Phospho-L-homoserine (R01771, EC 2.7.1.39). Catalysed by homoserine kinase: thrB (ACIUZZ_01395).
Step 5: O-Phospho-L-homoserine <=> L-Threonine. O-Phospho-L-homoserine + H2O <=> L-Threonine + Orthophosphate (R01466, EC 4.2.3.1). Catalysed by threonine synthase: thrC (ACIUZZ_01400).

Ornithine-ammonia cycle (module M00978, partly present)
Step 1: Ammonia <=> L-Glutamine. Reaction R00253.
Step 2: L-Glutamine <=> Carbamoyl phosphate. 2 ATP + L-Glutamine + HCO3- + H2O <=> 2 ADP + Orthophosphate + L-Glutamate + Carbamoyl phosphate (R00575, EC 6.3.5.5). Catalysed by carbamoyl-phosphate synthase large subunit: carB (ACIUZZ_00970); carbamoyl-phosphate synthase small subunit: carA (ACIUZZ_00965).
Step 3: Carbamoyl phosphate <=> L-Citrulline. Carbamoyl phosphate + L-Ornithine <=> Orthophosphate + L-Citrulline (R01398, EC 2.1.3.3). Catalysed by ornithine carbamoyltransferase: argF (ACIUZZ_16145).
Step 4: L-Citrulline <=> N-(L-Arginino)succinate. Reaction R01954.
Step 5: N-(L-Arginino)succinate <=> L-Arginine. N-(L-Arginino)succinate <=> Fumarate + L-Arginine (R01086, EC 4.3.2.1). Catalysed by argininosuccinate lyase: argH (ACIUZZ_13990).
Step 6: L-Arginine <=> CO2 + Ammonia. Reaction R13308.

Lipoic acid biosynthesis, plants and bacteria, octanoyl-ACP => dihydrolipoyl-E2/H (module M00881, partly present)
Step 1: Octanoyl-[acp] <=> [Lipoyl-carrier protein E2]-N6-octanoyl-L-lysine. Octanoyl-[acp] + Lipoyl-carrier protein E2 <=> [Lipoyl-carrier protein E2]-N6-octanoyl-L-lysine + Acyl-carrier protein (R12427, EC 2.3.1.181). Catalysed by lipoyl(octanoyl) transferase: lipB (ACIUZZ_11970).
Step 2: [Lipoyl-carrier protein E2]-N6-octanoyl-L-lysine <=> Enzyme N6-(dihydrolipoyl)lysine. Reaction R12423.
Step 3: From the substrate of step 1: Octanoyl-[acp] <=> [Glycine cleavage system H]-N6-octanoyl-L-lysine. Octanoyl-[acp] + Glycine cleavage system H <=> [Glycine cleavage system H]-N6-octanoyl-L-lysine + Acyl-carrier protein (R12428, EC 2.3.1.181). Catalysed by lipoyl(octanoyl) transferase: lipB.
Step 4: [Glycine cleavage system H]-N6-octanoyl-L-lysine <=> Dihydrolipoylprotein. Reaction R12424.

Further reactions
  Acetyl-[acyl-carrier protein] + Malonyl-[acyl-carrier protein] <=> Acetoacetyl-[acp]. Acetyl-[acyl-carrier protein] + Malonyl-[acyl-carrier protein] <=> Acetoacetyl-[acp] + CO2 + Acyl-carrier protein (R04355, EC 2.3.1.179). Catalysed by 3-oxoacyl-[acyl-carrier-protein] synthase II: fabF (ACIUZZ_09065).
  Butyryl-[acp] + Malonyl-[acyl-carrier protein] <=> 3-Oxohexanoyl-[acp]. Butyryl-[acp] + Malonyl-[acyl-carrier protein] <=> 3-Oxohexanoyl-[acp] + CO2 + Acyl-carrier protein (R04952, EC 2.3.1.179). Catalysed by 3-oxoacyl-[acyl-carrier-protein] synthase II: fabF.
  Hexanoyl-[acp] + Malonyl-[acyl-carrier protein] <=> 3-Oxooctanoyl-[acp]. Hexanoyl-[acp] + Malonyl-[acyl-carrier protein] <=> 3-Oxooctanoyl-[acp] + CO2 + Acyl-carrier protein (R04957, EC 2.3.1.179). Catalysed by 3-oxoacyl-[acyl-carrier-protein] synthase II: fabF.
  Octanoyl-[acp] + Malonyl-[acyl-carrier protein] <=> 3-Oxodecanoyl-[acp]. Octanoyl-[acp] + Malonyl-[acyl-carrier protein] <=> 3-Oxodecanoyl-[acp] + CO2 + Acyl-carrier protein (R04960, EC 2.3.1.179). Catalysed by 3-oxoacyl-[acyl-carrier-protein] synthase II: fabF.
  Decanoyl-[acp] + Malonyl-[acyl-carrier protein] <=> 3-Oxododecanoyl-[acp]. Decanoyl-[acp] + Malonyl-[acyl-carrier protein] <=> 3-Oxododecanoyl-[acp] + CO2 + Acyl-carrier protein (R04963, EC 2.3.1.179). Catalysed by 3-oxoacyl-[acyl-carrier-protein] synthase II: fabF.
  Dodecanoyl-[acyl-carrier protein] + Malonyl-[acyl-carrier protein] <=> 3-Oxotetradecanoyl-[acp]. Dodecanoyl-[acyl-carrier protein] + Malonyl-[acyl-carrier protein] <=> 3-Oxotetradecanoyl-[acp] + CO2 + Acyl-carrier protein (R04726, EC 2.3.1.179). Catalysed by 3-oxoacyl-[acyl-carrier-protein] synthase II: fabF.
  Tetradecanoyl-[acp] + Malonyl-[acyl-carrier protein] <=> 3-Oxohexadecanoyl-[acp]. Tetradecanoyl-[acp] + Malonyl-[acyl-carrier protein] <=> 3-Oxohexadecanoyl-[acp] + CO2 + Acyl-carrier protein (R04968, EC 2.3.1.179). Catalysed by 3-oxoacyl-[acyl-carrier-protein] synthase II: fabF.
  Acetyl-CoA <=> Malonyl-CoA. ATP + Acetyl-CoA + HCO3- <=> ADP + Orthophosphate + Malonyl-CoA (R00742, EC 6.4.1.2). Catalysed by acetyl-CoA carboxylase, biotin carboxylase subunit: accC (ACIUZZ_09050); acetyl-CoA carboxylase carboxyl transferase subunit beta: accD (ACIUZZ_09045); acetyl-CoA carboxylase biotin carboxyl carrier protein: accB (ACIUZZ_09060).
  Pyruvate <=> Phosphoenolpyruvate. ATP + Pyruvate + Orthophosphate <=> AMP + Phosphoenolpyruvate + Diphosphate (R00206, EC 2.7.9.1). Catalysed by pyruvate, orthophosphate dikinase: ppdK (ACIUZZ_13860).
  D-Ribose 5-phosphate <=> D-Ribulose 5-phosphate (R01056, EC 5.3.1.6). Catalysed by ribose 5-phosphate isomerase B: ACIUZZ_16065.
  D-Xylulose 5-phosphate <=> D-Ribulose 5-phosphate. D-Ribulose 5-phosphate <=> D-Xylulose 5-phosphate (R01529, EC 5.1.3.1). Catalysed by ribulose-phosphate 3-epimerase: rpe (ACIUZZ_00040).
  GTP <=> Formamidopyrimidine nucleoside triphosphate. GTP + H2O <=> Formamidopyrimidine nucleoside triphosphate (R00428, EC 3.5.4.16). Catalysed by GTP cyclohydrolase IA: folE (ACIUZZ_15090).
  Formamidopyrimidine nucleoside triphosphate <=> 2,5-Diaminopyrimidine nucleoside triphosphate. Formamidopyrimidine nucleoside triphosphate + H2O <=> 2,5-Diaminopyrimidine nucleoside triphosphate + Formate (R05046, EC 3.5.4.16). Catalysed by GTP cyclohydrolase IA: folE.
  2,5-Diaminopyrimidine nucleoside triphosphate <=> 2,5-Diamino-6-(5'-triphosphoryl-3',4'-trihydroxy-2'-oxopentyl)-amino-4-oxopyrimidine (R05048, EC 3.5.4.16). Catalysed by GTP cyclohydrolase IA: folE.
  2,5-Diamino-6-(5'-triphosphoryl-3',4'-trihydroxy-2'-oxopentyl)-amino-4-oxopyrimidine <=> 7,8-Dihydroneopterin 3'-triphosphate. 7,8-Dihydroneopterin 3'-triphosphate + H2O <=> 2,5-Diamino-6-(5'-triphosphoryl-3',4'-trihydroxy-2'-oxopentyl)-amino-4-oxopyrimidine (R04639, EC 3.5.4.16). Catalysed by GTP cyclohydrolase IA: folE.
  6-(Hydroxymethyl)-7,8-dihydropterin <=> Dihydropteroate. 6-(Hydroxymethyl)-7,8-dihydropterin + 4-Aminobenzoate <=> Dihydropteroate + H2O (R03066, EC 2.5.1.15). Catalysed by dihydropteroate synthase: folP (ACIUZZ_15100).
  6-Hydroxymethyl-7,8-dihydropterin diphosphate <=> Dihydropteroate. 6-Hydroxymethyl-7,8-dihydropterin diphosphate + 4-Aminobenzoate <=> Diphosphate + Dihydropteroate (R03067, EC 2.5.1.15). Catalysed by dihydropteroate synthase: folP.
  L-Methionine <=> S-Adenosyl-L-methionine. Orthophosphate + Diphosphate + S-Adenosyl-L-methionine <=> ATP + L-Methionine + H2O (R00177, EC 2.5.1.6). Catalysed by S-adenosylmethionine synthetase: metK (ACIUZZ_14340).
  5-Methylthio-D-ribose <=> S-Methyl-5-thio-D-ribose 1-phosphate. ATP + 5-Methylthio-D-ribose <=> ADP + S-Methyl-5-thio-D-ribose 1-phosphate (R04143, EC 2.7.1.100). Catalysed by 5-methylthioribose kinase: mtnK (ACIUZZ_17200).
  5'-Methylthioadenosine <=> S-Methyl-5-thio-D-ribose 1-phosphate. 5'-Methylthioadenosine + Orthophosphate <=> Adenine + S-Methyl-5-thio-D-ribose 1-phosphate (R01402, EC 2.4.2.28). Catalysed by 5'-methylthioadenosine phosphorylase: mtnP (ACIUZZ_02300).
  S-Methyl-5-thio-D-ribose 1-phosphate <=> S-Methyl-5-thio-D-ribulose 1-phosphate (R04420, EC 5.3.1.23). Catalysed by methylthioribose-1-phosphate isomerase: mtnA (ACIUZZ_02305).
  7,9,7',9'-tetracis-Lycopene <=> Lycopene (R07512, EC 5.2.1.13). Catalysed by prolycopene isomerase: ACIUZZ_06935.
  Glycine <=> L-Serine. 5,10-Methylenetetrahydrofolate + Glycine + H2O <=> Tetrahydrofolate + L-Serine (R00945, EC 2.1.2.1). Catalysed by glycine hydroxymethyltransferase: glyA (ACIUZZ_13555).
  L-Glutamate <=> L-Glutamyl-tRNA(Glu). tRNA(Glu) + L-Glutamate + ATP <=> L-Glutamyl-tRNA(Glu) + Diphosphate + AMP (R05578, EC 6.1.1.24). Catalysed by nondiscriminating glutamyl-tRNA synthetase: gltX (ACIUZZ_11460).
  Glycine <=> Ammonia. Glycine + Tetrahydrofolate + NAD+ <=> 5,10-Methylenetetrahydrofolate + Ammonia + CO2 + NADH + H+ (R01221, EC 1.4.1.27). Catalysed by glycine cleavage system P protein (glycine dehydrogenase) subunit 1: gcvPA (ACIUZZ_02025); dihydrolipoyl dehydrogenase: lpdA; glycine cleavage system H protein: gcvH (ACIUZZ_02015), gcvH (ACIUZZ_12530), gcvH (ACIUZZ_14290).
  Malonyl-[acp] methyl ester <=> 3-Ketoglutaryl-[acp] methyl ester. Malonyl-[acp] methyl ester + Malonyl-[acyl-carrier protein] <=> 3-Ketoglutaryl-[acp] methyl ester + CO2 + Acyl-carrier protein (R10115, EC 2.3.1.179). Catalysed by 3-oxoacyl-[acyl-carrier-protein] synthase II: fabF.
  Glutaryl-[acp] methyl ester <=> 3-Ketopimeloyl-[acp] methyl ester. Glutaryl-[acp] methyl ester + Malonyl-[acyl-carrier protein] <=> 3-Ketopimeloyl-[acp] methyl ester + CO2 + Acyl-carrier protein (R10119, EC 2.3.1.179). Catalysed by 3-oxoacyl-[acyl-carrier-protein] synthase II: fabF.
  2,5-Diamino-6-(5-phospho-D-ribosylamino)pyrimidin-4(3H)-one <=> 5-Amino-6-(5'-phosphoribosylamino)uracil. 2,5-Diamino-6-(5-phospho-D-ribosylamino)pyrimidin-4(3H)-one + H2O <=> 5-Amino-6-(5'-phosphoribosylamino)uracil + Ammonia (R03459, EC 3.5.4.26). Catalysed by diaminohydroxyphosphoribosylaminopyrimidine deaminase / 5-amino-6-(5-phosphoribosylamino)uracil reductase: ribD (ACIUZZ_00215).
  5-Amino-6-(5'-phosphoribosylamino)uracil <=> 5-Amino-6-(5'-phospho-D-ribitylamino)uracil. 5-Amino-6-(5'-phospho-D-ribitylamino)uracil + NADP+ <=> 5-Amino-6-(5'-phosphoribosylamino)uracil + NADPH + H+ (R03458, EC 1.1.1.193). Catalysed by diaminohydroxyphosphoribosylaminopyrimidine deaminase / 5-amino-6-(5-phosphoribosylamino)uracil reductase: ribD.
  5-Amino-6-(1-D-ribitylamino)uracil + L-3,4-Dihydroxybutan-2-one 4-phosphate <=> 6,7-Dimethyl-8-(D-ribityl)lumazine. 5-Amino-6-(1-D-ribitylamino)uracil + L-3,4-Dihydroxybutan-2-one 4-phosphate <=> 6,7-Dimethyl-8-(D-ribityl)lumazine + 2 H2O + Orthophosphate (R04457, EC 2.5.1.78). Catalysed by 6,7-dimethyl-8-ribityllumazine synthase: ribE (ACIUZZ_00230).
  Adenylyl-[sulfur-carrier protein] <=> Thiocarboxy-[sulfur-carrier protein]. [Enzyme]-S-sulfanylcysteine + Adenylyl-[sulfur-carrier protein] + Reduced acceptor <=> AMP + Thiocarboxy-[sulfur-carrier protein] + [Enzyme]-cysteine + Acceptor (R07461, EC 2.8.1.4). Catalysed by tRNA uracil 4-sulfurtransferase: thiI (ACIUZZ_14160).
  L-Tyrosine <=> Iminoglycine. L-Tyrosine + S-Adenosyl-L-methionine + Reduced acceptor <=> Iminoglycine + 4-Cresol + 5'-Deoxyadenosine + L-Methionine + Acceptor (R10246, EC 4.1.99.19). Catalysed by 2-iminoacetate synthase: thiH (ACIUZZ_00195), hydG (ACIUZZ_03825).
  Aminoimidazole ribotide <=> 4-Amino-2-methyl-5-(phosphooxymethyl)pyrimidine. Aminoimidazole ribotide + S-Adenosyl-L-methionine <=> 4-Amino-2-methyl-5-(phosphooxymethyl)pyrimidine + 5'-Deoxyadenosine + L-Methionine + Formate + CO (R03472, EC 4.1.99.17). Catalysed by phosphomethylpyrimidine synthase: thiC (ACIUZZ_00855).
  L-Homoserine <=> O-Succinyl-L-homoserine. Succinyl-CoA + L-Homoserine <=> CoA + O-Succinyl-L-homoserine (R01777, EC 2.3.1.46). Catalysed by homoserine O-succinyltransferase/O-acetyltransferase: metA (ACIUZZ_12160), metA (ACIUZZ_17160).
  L-Cystathionine <=> L-Homocysteine. L-Cystathionine + H2O <=> L-Homocysteine + Ammonia + Pyruvate (R01286, EC 4.4.1.13). Catalysed by cysteine-S-conjugate beta-lyase: ACIUZZ_12130.
  Phenylacetic acid <=> Phenylacetyl-CoA. ATP + Phenylacetic acid + CoA <=> AMP + Diphosphate + Phenylacetyl-CoA (R02539, EC 6.2.1.30). Catalysed by phenylacetate-CoA ligase: ACIUZZ_06265, ACIUZZ_16950.
  3,4-Dihydroxy-L-phenylalanine <=> 4,5-seco-Dopa. 3,4-Dihydroxy-L-phenylalanine + Oxygen <=> 4,5-seco-Dopa (R08836, EC 1.13.11.-). Catalysed by 4,5-DOPA dioxygenase extradiol: ygiD (ACIUZZ_18430).
  Oxaloacetate <=> L-Aspartate. L-Aspartate + 2-Oxoglutarate <=> Oxaloacetate + L-Glutamate (R00355, EC 2.6.1.1). Catalysed by aspartate aminotransferase: ACIUZZ_16355.
  N-Acetyl-L-glutamate <=> N-Acetyl-L-glutamate 5-phosphate. ATP + N-Acetyl-L-glutamate <=> ADP + N-Acetyl-L-glutamate 5-phosphate (R02649, EC 2.7.2.8). Catalysed by acetylglutamate kinase: argB (ACIUZZ_13965).
  N-Acetyl-L-glutamate 5-phosphate <=> N-Acetyl-L-glutamate 5-semialdehyde. N-Acetyl-L-glutamate 5-semialdehyde + Orthophosphate + NADP+ <=> N-Acetyl-L-glutamate 5-phosphate + NADPH + H+ (R03443, EC 1.2.1.38). Catalysed by N-acetyl-gamma-glutamyl-phosphate reductase: argC (ACIUZZ_13980).
  Indoleglycerol phosphate <=> Indole. Indoleglycerol phosphate <=> Indole + D-Glyceraldehyde 3-phosphate (R02340, EC 4.2.1.20). Catalysed by tryptophan synthase alpha chain: trpA.
  Pantetheine 4'-phosphate <=> Dephospho-CoA. ATP + Pantetheine 4'-phosphate <=> Diphosphate + Dephospho-CoA (R03035, EC 2.7.7.3). Catalysed by pantetheine-phosphate adenylyltransferase: coaD (ACIUZZ_11220).
  Nitrogen <=> Ammonia. 16 ATP + Nitrogen + 8 Reduced ferredoxin + 8 H+ + 16 H2O <=> 16 Orthophosphate + 16 ADP + 8 Oxidized ferredoxin + 2 Ammonia + Hydrogen (R05185, EC 1.18.6.1). Catalysed by nitrogenase molybdenum-iron protein alpha chain: nifD (ACIUZZ_16405).
  Acetyl phosphate <=> Acetyl-CoA. Acetyl-CoA + Orthophosphate <=> CoA + Acetyl phosphate (R00230, EC 2.3.1.8). Catalysed by putative phosphotransacetylase: pduL (ACIUZZ_05060), pduL (ACIUZZ_14020).
  Acetyl-CoA <=> 5-Methyl-5,6,7,8-tetrahydromethanopterin. Acetyl-CoA + 5,6,7,8-Tetrahydromethanopterin <=> CoA + 5-Methyl-5,6,7,8-tetrahydromethanopterin + CO (R09096). Catalysed by acetyl-CoA decarbonylase/synthase, CODH/ACS complex subunit delta: acsD (ACIUZZ_15225); acetyl-CoA decarbonylase/synthase, CODH/ACS complex subunit gamma: acsC (ACIUZZ_15220).
  CO2 <=> CO. CO + H2O + 2 Oxidized ferredoxin <=> CO2 + 2 Reduced ferredoxin + 2 H+ (R07157, EC 1.2.7.4). Catalysed by anaerobic carbon-monoxide dehydrogenase catalytic subunit: cooS (ACIUZZ_09005), cooS (ACIUZZ_15210).
  5-Methyltetrahydrofolate <=> Tetrahydrofolate. 5-Methyltetrahydrofolate + Co(I) corrinoid protein + H+ <=> Methyl-Co(III) corrinoid protein + Tetrahydrofolate (R02289, EC 2.1.1.258, 2.1.1.378). Catalysed by 5-methyltetrahydrofolate corrinoid/iron sulfur protein methyltransferase: acsE (ACIUZZ_15215); [methyl-Co(III) glycine betaine-specific corrinoid protein]---tetrahydrofolate methyltransferase: ACIUZZ_16590.
  Tetrahydrofolate + Acetyl-CoA <=> CO + 5-Methyltetrahydrofolate. Tetrahydrofolate + Acetyl-CoA <=> 5-Methyltetrahydrofolate + CoA + CO (R10243, EC 2.1.1.258, 2.3.1.169). Catalysed by acetyl-CoA decarbonylase/synthase, CODH/ACS complex subunit delta: acsD; acetyl-CoA decarbonylase/synthase, CODH/ACS complex subunit gamma: acsC; acetyl-CoA synthase: acsB (ACIUZZ_07295), acsB (ACIUZZ_15190), acsB (ACIUZZ_15200); 5-methyltetrahydrofolate corrinoid/iron sulfur protein methyltransferase: acsE.
  2-Oxo-3-hydroxy-4-phosphobutanoate <=> O-Phospho-4-hydroxy-L-threonine. O-Phospho-4-hydroxy-L-threonine + 2-Oxoglutarate <=> 2-Oxo-3-hydroxy-4-phosphobutanoate + L-Glutamate (R05085, EC 2.6.1.52). Catalysed by phosphoserine aminotransferase: serC (ACIUZZ_03800).
  Thiamin monophosphate <=> Thiamine. Thiamin monophosphate + H2O <=> Thiamine + Orthophosphate (R02135, EC 3.1.3.100). Catalysed by ribosome biogenesis GTPase / thiamine phosphate phosphatase: rsgA (ACIUZZ_10050), rsgA (ACIUZZ_11255).
  Thiamine <=> Thiamin diphosphate. ATP + Thiamine <=> AMP + Thiamin diphosphate (R00619, EC 2.7.6.2). Catalysed by thiamine pyrophosphokinase: ACIUZZ_11250.
  UDP-N-acetyl-alpha-D-glucosamine <=> UDP-2-acetamido-2,6-dideoxy-beta-L-arabino-hexos-4-ulose. UDP-N-acetyl-alpha-D-glucosamine <=> UDP-2-acetamido-2,6-dideoxy-beta-L-arabino-hexos-4-ulose + H2O (R09697, EC 4.2.1.115). Catalysed by UDP-N-acetylglucosamine 4,6-dehydratase: pseB (ACIUZZ_05685).
  Carbamoyl phosphate <=> N-Carbamoyl-L-aspartate. Carbamoyl phosphate + L-Aspartate <=> Orthophosphate + N-Carbamoyl-L-aspartate (R01397, EC 2.1.3.2). Catalysed by aspartate carbamoyltransferase catalytic subunit: pyrB (ACIUZZ_07775).
  Orotate + 5-Phospho-alpha-D-ribose 1-diphosphate <=> Orotidine 5'-phosphate. Orotidine 5'-phosphate + Diphosphate <=> Orotate + 5-Phospho-alpha-D-ribose 1-diphosphate (R01870, EC 2.4.2.10). Catalysed by orotate phosphoribosyltransferase: pyrE (ACIUZZ_07805).
  Orotidine 5'-phosphate <=> UMP. Orotidine 5'-phosphate <=> UMP + CO2 (R00965, EC 4.1.1.23). Catalysed by orotidine-5'-phosphate decarboxylase: pyrF (ACIUZZ_07790).
  Dethiobiotin <=> Biotin. Dethiobiotin + Sulfur donor + 2 S-Adenosyl-L-methionine + 2 e- + 2 H+ <=> Biotin + 2 L-Methionine + 2 5'-Deoxyadenosine (R01078, EC 2.8.1.6). Catalysed by biotin synthase: hydE (ACIUZZ_03820).
  L-Threonine <=> 2-Oxobutanoate. L-Threonine <=> 2-Oxobutanoate + Ammonia (R00996, EC 4.3.1.19). Catalysed by threonine dehydratase: ilvA (ACIUZZ_11950).
  dUTP <=> dUMP. dUTP + H2O <=> dUMP + Diphosphate (R02100, EC 3.6.1.23). Catalysed by dUTP diphosphatase: dut (ACIUZZ_09350).
  dUMP <=> dTMP. 5,10-Methylenetetrahydrofolate + dUMP + NADPH + H+ <=> Tetrahydrofolate + dTMP + NADP+ (R06613, EC 2.1.1.148). Catalysed by thymidylate synthase (FAD): thyX (ACIUZZ_15050).
  2,4-Bis(acetamido)-2,4,6-trideoxy-beta-L-altropyranose <=> Pseudaminic acid. 2,4-Bis(acetamido)-2,4,6-trideoxy-beta-L-altropyranose + Phosphoenolpyruvate + H2O <=> Pseudaminic acid + Orthophosphate (R09841, EC 2.5.1.97). Catalysed by pseudaminic acid synthase: pseI (ACIUZZ_05710).
  N(gamma)-Acetyldiaminobutyrate <=> Ectoine. N(gamma)-Acetyldiaminobutyrate <=> H2O + Ectoine (R06979, EC 4.2.1.108). Catalysed by L-ectoine synthase: ACIUZZ_02065.
  L-Tyrosine <=> 3-(4-Hydroxyphenyl)pyruvate. L-Tyrosine + 2-Oxoglutarate <=> 3-(4-Hydroxyphenyl)pyruvate + L-Glutamate (R00734, EC 2.6.1.1, 2.6.1.9). Catalysed by aspartate aminotransferase: ACIUZZ_16355; histidinol-phosphate aminotransferase: hisC.
  L-Aspartate <=> beta-Alanine. L-Aspartate <=> beta-Alanine + CO2 (R00489, EC 4.1.1.11). Catalysed by aspartate 1-decarboxylase: panD (ACIUZZ_04125).
  (R)-Pantoate + beta-Alanine <=> Pantothenate. ATP + (R)-Pantoate + beta-Alanine <=> AMP + Diphosphate + Pantothenate (R02473, EC 6.3.2.1). Catalysed by pantoate--beta-alanine ligase: panC (ACIUZZ_04130).
  Dephospho-CoA <=> CoA. ATP + Dephospho-CoA <=> ADP + CoA (R00130, EC 2.7.1.24). Catalysed by dephospho-CoA kinase: coaE (ACIUZZ_11160).
  GTP <=> (8S)-3',8-Cyclo-7,8-dihydroguanosine 5'-triphosphate. GTP + S-Adenosyl-L-methionine + Reduced acceptor <=> (8S)-3',8-Cyclo-7,8-dihydroguanosine 5'-triphosphate + 5'-Deoxyadenosine + L-Methionine + Acceptor (R09394, EC 4.1.99.22). Catalysed by GTP 3',8-cyclase: moaA (ACIUZZ_13575).
  (8S)-3',8-Cyclo-7,8-dihydroguanosine 5'-triphosphate <=> Precursor Z. (8S)-3',8-Cyclo-7,8-dihydroguanosine 5'-triphosphate + H2O <=> Precursor Z + Diphosphate (R11372, EC 4.6.1.17). Catalysed by cyclic pyranopterin monophosphate synthase: moaC (ACIUZZ_13570).
  L-Serine <=> Pyruvate. L-Serine <=> Pyruvate + Ammonia (R00220, EC 4.3.1.19). Catalysed by threonine dehydratase: ilvA.
  L-Glutamate + L-Cysteine <=> gamma-L-Glutamyl-L-cysteine. ATP + L-Glutamate + L-Cysteine <=> ADP + Orthophosphate + gamma-L-Glutamyl-L-cysteine (R00894, EC 6.3.2.2). Catalysed by glutamate---cysteine ligase / glutathione synthase: gshAB (ACIUZZ_11710).
  N6-(1,2-Dicarboxyethyl)-AMP <=> AMP. N6-(1,2-Dicarboxyethyl)-AMP <=> Fumarate + AMP (R01083, EC 4.3.2.2). Catalysed by adenylosuccinate lyase: purB.
  GMP <=> GDP. ATP + GMP <=> ADP + GDP (R00332, EC 2.7.4.8). Catalysed by guanylate kinase: gmk (ACIUZZ_11305).
  Sulfite <=> Hydrogen sulfide. Hydrogen sulfide + 3 NADP+ + 3 H2O <=> Sulfite + 3 NADPH + 3 H+ (R00858, EC 1.8.1.2). Catalysed by anaerobic sulfite reductase subunit C: asrC (ACIUZZ_10665); anaerobic sulfite reductase subunit A: asrA (ACIUZZ_10655); anaerobic sulfite reductase subunit B: asrB (ACIUZZ_10660).
  D-erythro-3-Methylmalate <=> 2-Oxobutanoate. 2-Oxobutanoate + CO2 + NADH + H+ <=> D-erythro-3-Methylmalate + NAD+ (R00994, EC 1.1.1.85). Catalysed by 3-isopropylmalate dehydrogenase: leuB (ACIUZZ_13735).
  Glycine + Lipoylprotein <=> [Protein]-S8-aminomethyldihydrolipoyllysine + CO2 (R03425, EC 1.4.4.2). Catalysed by glycine cleavage system P protein (glycine dehydrogenase) subunit 1: gcvPA.
  Dihydrolipoylprotein <=> Lipoylprotein. Dihydrolipoylprotein + NAD+ <=> Lipoylprotein + NADH + H+ (R03815, EC 1.8.1.4). Catalysed by dihydrolipoyl dehydrogenase: lpdA.
  UDP-alpha-D-galactose <=> UDP-glucose. UDP-glucose <=> UDP-alpha-D-galactose (R00291, EC 5.1.3.2). Catalysed by UDP-glucose 4-epimerase: galE (ACIUZZ_13855).
  (S)-1-Pyrroline-5-carboxylate <=> L-Proline. L-Proline + NAD+ <=> (S)-1-Pyrroline-5-carboxylate + NADH + H+ (R01248, EC 1.5.1.2). Catalysed by pyrroline-5-carboxylate reductase: proC.
  5-(2-Hydroxyethyl)-4-methylthiazole <=> 4-Methyl-5-(2-phosphooxyethyl)thiazole. ATP + 5-(2-Hydroxyethyl)-4-methylthiazole <=> ADP + 4-Methyl-5-(2-phosphooxyethyl)thiazole (R04448, EC 2.7.1.50). Catalysed by hydroxyethylthiazole kinase: thiM (ACIUZZ_17530).
  dTDP-4-oxo-6-deoxy-D-glucose <=> dTDP-4-amino-4,6-dideoxy-D-galactose. dTDP-4-amino-4,6-dideoxy-D-galactose + 2-Oxoglutarate <=> dTDP-4-oxo-6-deoxy-D-glucose + L-Glutamate (R04438, EC 2.6.1.59). Catalysed by dTDP-4-amino-4,6-dideoxygalactose transaminase: rffA (ACIUZZ_08455).
  3-Phosphonooxypyruvate <=> O-Phospho-L-serine. O-Phospho-L-serine + 2-Oxoglutarate <=> 3-Phosphonooxypyruvate + L-Glutamate (R04173, EC 2.6.1.52). Catalysed by phosphoserine aminotransferase: serC.
